A KEGG organism pathway
Organism: Geobacter sulfurreducens KN400 (Prokaryotes > Bacteria > Thermodesulfobacteriota > Geobacter)
Projected from a reference pathway through KEGG orthologs, so not all of it need apply to this organism.

## Reaction sequence 1
1) D-Fructose 6-phosphate <=> D-Mannose 6-phosphate. D-Mannose 6-phosphate <=> D-Fructose 6-phosphate (R00772, EC 5.3.1.8). Catalysed by mannose-6-phosphate isomerase: KN400_2307.
2) D-Mannose 6-phosphate <=> D-Mannose 1-phosphate (R01818, EC 5.4.2.8). Catalysed by mannose-1-phosphate guanylyltransferase / phosphomannomutase: KN400_3184.
3) D-Mannose 1-phosphate => GDP-mannose. GTP + D-Mannose 1-phosphate <=> Diphosphate + GDP-mannose (R00885, EC 2.7.7.13). Catalysed by mannose-1-phosphate guanylyltransferase: KN400_1176; mannose-1-phosphate guanylyltransferase / phosphomannomutase: KN400_3184.

## Reaction sequence 2
1) GDP-mannose => GDP-4-dehydro-6-deoxy-D-mannose. GDP-mannose <=> GDP-4-dehydro-6-deoxy-D-mannose + H2O (R00888, EC 4.2.1.47). Catalysed by GDPmannose 4,6-dehydratase: gmd (KN400_0604).
2) GDP-4-dehydro-6-deoxy-D-mannose => GDP-L-fucose. GDP-L-fucose + NADP+ <=> GDP-4-dehydro-6-deoxy-D-mannose + NADPH + H+ (R05692, EC 1.1.1.271). Catalysed by GDP-L-fucose synthase: fcl (KN400_0605).

## Further reactions
- D-Fructose 6-phosphate => D-Fructose 1,6-bisphosphate. ATP + D-Fructose 6-phosphate <=> ADP + D-Fructose 1,6-bisphosphate (R00756, EC 2.7.1.11). Catalysed by 6-phosphofructokinase 1: pfk-2 (KN400_2090); ATP-dependent phosphofructokinase / diphosphate-dependent phosphofructokinase: pfk-1 (KN400_1727).
- D-Fructose 1,6-bisphosphate => D-Fructose 6-phosphate. D-Fructose 1,6-bisphosphate + H2O <=> D-Fructose 6-phosphate + Orthophosphate (R00762, EC 3.1.3.11). Catalysed by fructose-1,6-bisphosphatase I: fbp (KN400_1673).
- D-Fructose 6-phosphate <=> D-Fructose 1,6-bisphosphate. Diphosphate + D-Fructose 6-phosphate <=> Orthophosphate + D-Fructose 1,6-bisphosphate (R00764, EC 2.7.1.90). Catalysed by ATP-dependent phosphofructokinase / diphosphate-dependent phosphofructokinase: pfk-1.
- D-Fructose 1,6-bisphosphate <=> D-Glyceraldehyde 3-phosphate. D-Fructose 1,6-bisphosphate <=> Glycerone phosphate + D-Glyceraldehyde 3-phosphate (R01068, EC 4.1.2.13). Catalysed by fructose-bisphosphate aldolase, class II: KN400_1167, KN400_1219.
- D-Glyceraldehyde 3-phosphate <=> Glycerone phosphate (R01015, EC 5.3.1.1). Catalysed by triosephosphate isomerase (TIM): tpi (KN400_1650).
- D-Fructose 1-phosphate <=> Glycerone phosphate + D-Glyceraldehyde (R02568, EC 4.1.2.13). Catalysed by fructose-bisphosphate aldolase, class II: KN400_1167, KN400_1219.
- D-Mannose => D-Mannose 6-phosphate. Protein N(pi)-phospho-L-histidine + D-Mannose <=> Protein histidine + D-Mannose 6-phosphate (R02630, EC 2.7.1.191). Catalysed by mannose PTS system EIIA component: KN400_1909.
- D-Allose 6-phosphate <=> D-Allulose 6-phosphate (R09030, EC 5.3.1.6). Catalysed by ribose 5-phosphate isomerase B: rpiB (KN400_1628).

This pathway is Fructose and mannose metabolism - Geobacter sulfurreducens KN400.
KEGG pathway gsk00051
Class: Metabolism > Carbohydrate metabolism

## Modules complete in this genome
- GDP-L-Fuc biosynthesis, GDP-Man => GDP-L-Fuc (M01016)
- GDP-Man biosynthesis, Fru-6P => GDP-Man (M01000)
